Pathway: Taurine and hypotaurine metabolism - Enterobacter sp. LU1
KEGG pathway entl00430
Organism: Enterobacter sp. LU1 (Prokaryotes > Bacteria > Enterobacteria > Enterobacter)
Derived from the reference map by orthology, which does not show that the pathway is active here.
Only part of this genome's gene assignments is listed here.
Class: Metabolism > Metabolism of other amino acids

[Phosphate acetyltransferase-acetate kinase pathway, acetyl-CoA => acetate (module M00579, complete in this genome)]
Step 1: Acetyl-CoA <=> Acetyl phosphate. Acetyl-CoA + Orthophosphate <=> CoA + Acetyl phosphate (R00230, EC 2.3.1.8). Catalysed by phosphate acetyltransferase: pta (FZF21_17460).
Step 2: Acetyl phosphate <=> Acetate. ATP + Acetate <=> ADP + Acetyl phosphate (R00315, EC 2.7.2.1). Catalysed by acetate kinase: ackA (FZF21_17465).

[Further reactions]
Taurine => 5-L-Glutamyl-taurine. (5-L-Glutamyl)-peptide + Taurine <=> Peptide + 5-L-Glutamyl-taurine (R01687, EC 2.3.2.2). Catalysed by gamma-glutamyltranspeptidase / glutathione hydrolase: ggt (FZF21_11730).
Taurine => Aminoacetaldehyde + Sulfite. Taurine + 2-Oxoglutarate + Oxygen <=> Sulfite + Aminoacetaldehyde + Succinate + CO2 (R05320, EC 1.14.11.17). Catalysed by taurine dioxygenase: tauD (FZF21_05540).

[Modules complete in this genome]
Phosphate acetyltransferase-acetate kinase pathway, acetyl-CoA => acetate (M00579)
